One subsystem of Brevundimonas-naejangsanensis (paromita98/RECONSTRUCTION-OF-GENOME-SCALE-METABOLIC-MODEL), a genome-scale metabolic model of Brevundimonas naejangsanensis: 5 reactions and 1 gene.

1. L-tryptophan:oxygen 2,3-oxidoreductase (decyclizing), EC 1.13.11.11, 1.13.11.52
   O2 + L-Tryptophan -> N-Formylkynurenine  (cytosol)
   Genes: NZ_CP032707_1_1441919_1442695

2. 5-hydroxy-L-tryptophan:oxygen 2,3-dioxygenase (indole-decyclizing), EC 1.13.11.11, 1.13.11.52
   O2 + 5-Hydroxy-L-tryptophan -> 5-Hydroxy-N-formylkynurenine  (cytosol)
   Genes: NZ_CP032707_1_1441919_1442695

3. 5-hydroxytryptamine:oxygen 2,3-dioxygenase (indole-decyclizing), EC 1.13.11.11, 1.13.11.52
   O2 + Serotonin -> Formyl-5-hydroxykynurenamine  (cytosol)
   Genes: NZ_CP032707_1_1441919_1442695

4. melatonin:oxygen 2,3-dioxygenase (indole-decyclizing), EC 1.13.11.11, 1.13.11.52
   O2 + Melatonin -> Formyl-N-acetyl-5-methoxykynurenamine  (cytosol)
   Genes: NZ_CP032707_1_1441919_1442695

5. D-tryptophan:oxygen 2,3-oxidoreductase (decyclizing), EC 1.13.11.11, 1.13.11.52
   O2 + D-Tryptophan -> N-Formyl-D-kynurenine  (cytosol)
   Genes: NZ_CP032707_1_1441919_1442695

Subsystem: 3-hydroxy-4-methyl-anthranilate biosynthesis II